1122979.3 (emmamglass/bacterialvaginosis_interactions): Drug metabolism - other enzymes
Organism: Prevotella amnii DSM 23384 = JCM 14753
9 reactions and 8 genes.
The model file names no subsystems; reactions are grouped by the subsystem or pathway that their identifiers have in BiGG, VMH, KEGG or MetaCyc, so a group may be only a fragment of its pathway.
The model names genes by KEGG entries, such as pfus:ADJ77_08725. These are probably homologs, not this organism's own genes.

reaction | equation | compartment | EC | gene rule | PMID
rxn11757_c: 5-fluorouridine:phosphate alpha-D-ribosyltransferase | 5-FU + Ribose 1-phosphate → 5-Fluorouridine + Phosphate | cytosol | 2.4.2.3 | pfus:ADJ77_08725 | -
rxn11760_c: ATP:5-fluorouridine 5'-phosphotransferase | ATP + 5-Fluorouridine ⇌ 5-Fluorouridine monophosphate + ADP + H+ | cytosol | 2.7.1.48 | pmz:HMPREF0659_A7128 or pmz:HMPREF0659_A6356 | -
rxn11766_c: 6-Methylthiopurine 5'-Monophosphate Ribonucleotide:Diphosphate Phospho-D-Ribosyltransferase | 6-Methylmercaptopurine + PRPP ⇌ 6-Methylthioinosine-5'-monophosphate + PPi + H+ | cytosol | 2.4.2.8 | pje:CRM71_02060 | -
rxn11765_c: 6-Thioinosine 5'-Monophosphate:Diphosphate Phospho-D-Ribosyltransferase | Mercaptopurine + PRPP ⇌ 6-Thioinosine 5'-monophosphate + PPi + H+ | cytosol | 2.4.2.8 | pje:CRM71_02060 | -
rxn11768_c: 6-thioinosine 5'-monophosphate:NAD+ oxidoreductase | H2O + NAD + 6-Thioinosine 5'-monophosphate ⇌ 6-Thioxanthine 5'-monophosphate + NADH + H+ | cytosol | 1.1.1.205 | pit:PIN17_A0095 | -
rxn11772_c: 6-Thioxanthine 5'-Monophosphate:L-Glutamine Amido-Ligase (Amp-Forming) | H2O + ATP + L-Glutamine + 6-Thioxanthine 5'-monophosphate ⇌ 6-Thioguanosine monophosphate + PPi + AMP + L-Glutamate + 3 H+ | cytosol | 6.3.5.2 | pje:CRM71_05040 | -
rxn11773_c: 6-Thioguanosine Monophosphate:Diphosphate Phospho-D-Ribosyltransferase | Thioguanine + PRPP ⇌ 6-Thioguanosine monophosphate + PPi + H+ | cytosol | 2.4.2.8 | pje:CRM71_02060 | -
rxn11761_c: ATP:5-fluorodeoxyuridine 5'-phosphotransferase | Floxuridine + ATP ⇌ 5-Fluorodeoxyuridine monophosphate + ADP + H+ | cytosol | 2.7.1.21 | pit:PIN17_A1240 | -
rxn11749_c: 5'-deoxy-5-fluorocytidine aminohydrolase | 5'-Deoxy-5-fluorocytidine + H2O + H+ ⇌ Doxifluridine + NH3 | cytosol | 3.5.4.5 | pje:CRM71_08020 | -